bin24.mdl (vicru93/Community-scale-metabolic-modelling-in-AD): genome-scale metabolic model of an organism or community that the file does not name
File bin24.mdl.xml in the GitHub repository vicru93/Community-scale-metabolic-modelling-in-AD.

The model has 893 reactions, 860 metabolites and 782 genes. Metabolites by compartment: cytosol 761, extracellular space 99.
The model file names no subsystems; reactions are grouped by the subsystem or pathway that their identifiers have in BiGG, VMH, KEGG or MetaCyc, so a group may be only a fragment of its pathway.

Subsystems (reactions, genes):
- Exchange and demand reactions: 101, 0
- Reactions with no subsystem: 86, 223
- Glycerophospholipid metabolism: 72, 17
- Pyrimidine metabolism: 61, 45
- Transport: 61, 62
- Purine metabolism: 54, 52
- Glycine, serine and threonine metabolism: 18, 31
- Valine, leucine and isoleucine degradation: 16, 9
- Galactose metabolism: 16, 20
- Fatty acid biosynthesis: 15, 7
- Porphyrin and chlorophyll metabolism: 15, 0
- Glycolysis / Gluconeogenesis: 14, 35
- Histidine metabolism: 14, 7
- Arginine and proline metabolism: 13, 16
- Cysteine and methionine metabolism: 12, 23
- Starch and sucrose metabolism: 12, 26
- Lipopolysaccharide biosynthesis: 12, 5
- Nicotinate and nicotinamide metabolism: 11, 10
- Alanine, aspartate and glutamate metabolism: 11, 20
- Lysine biosynthesis: 11, 9
- Folate biosynthesis: 10, 10
- Transport, Inner Membrane: 10, 17
- Ubiquinone and other terpenoid-quinone biosynthesis: 10, 4
- Alternate Carbon Metabolism: 9, 19
- One carbon pool by folate: 9, 8
- Terpenoid backbone biosynthesis: 9, 10
- Amino sugar and nucleotide sugar metabolism: 9, 14
- Transport, extracellular: 9, 7
- Peptidoglycan biosynthesis: 8, 12
- Methane metabolism: 8, 17
- Fatty acid elongation: 7, 1
- Fructose and mannose metabolism: 6, 14
- Streptomycin biosynthesis: 6, 16
- Nitrogen metabolism: 6, 4
- Pentose phosphate pathway: 6, 12
- Cofactor and Prosthetic Group Biosynthesis: 6, 2
- Glyoxylate and dicarboxylate metabolism: 5, 4
- Pyruvate metabolism: 5, 9
- Propanoate metabolism: 5, 8
- Inorganic Ion Transport and Metabolism: 5, 2
- Transport, Outer Membrane Porin: 5, 4
- superpathway of chorismate metabolism: 4, 1
- Tryptophan metabolism: 4, 2
- Transport, Mitochondrial: 4, 0
- Pentose and glucuronate interconversions: 3, 5
- Cell Envelope Biosynthesis: 3, 4
- Pantothenate and CoA biosynthesis: 3, 6
- Butanoate metabolism: 3, 4
- Lysine degradation: 3, 4
- D-Glutamine and D-glutamate metabolism: 3, 6
- D-Alanine metabolism: 3, 6
- molybdenum cofactor biosynthesis: 3, 7
- Amino Acid Metabolism: 2, 4
- glycerol-3-phosphate to cytochrome bo oxidase electron transfer: 2, 2
- Cysteine Metabolism: 2, 4
- Inositol phosphate metabolism: 2, 2
- Riboflavin metabolism: 2, 1
- Carbon fixation in photosynthetic organisms: 2, 6
- Citrate cycle (TCA cycle): 2, 9
- Lipoic acid metabolism: 2, 2
- Oxidative Phosphorylation: 2, 2
- Phenylalanine metabolism: 2, 6
- Sulfur metabolism: 2, 1
- Vitamin B6 metabolism: 2, 6
- Nucleotide Salvage Pathway: 2, 2
- Transport, Vacuolar: 2, 0
- Transport, Nuclear: 2, 0
- Valine, leucine and isoleucine biosynthesis: 2, 0
- Phenylalanine, tyrosine and tryptophan biosynthesis: 2, 0
- Biosynthesis of siderophore group nonribosomal peptides: 1, 2
- (aminomethyl)phosphonate degradation: 1, 2
- Fatty Acid Degradation: 1, 1
- Selenoamino acid metabolism: 1, 2
- glycerol degradation I: 1, 2
- Peptidoglycan Metabolism: 1, 4
- Synthesis and degradation of ketone bodies: 1, 2
- Purine and Pyrimidine Biosynthesis: 1, 2
- superoxide radicals degradation: 1, 2
- Oxidoreduction of electron transfer metabolites: 1, 4
- rubber biosynthesis: 1, 2
- glycerol degradation V: 1, 4
- Glutathione metabolism: 1, 2
- Tyrosine metabolism: 1, 2
- Thiamine metabolism: 1, 2
- Transport, Peroxisomal: 1, 2
- hydrogen oxidation III (anaerobic, NADP): 1, 2
- Selenocompound metabolism: 1, 1
- Glycerolipid metabolism: 1, 4
- Nucleotide Metabolism: 1, 2
- Aminobenzoate degradation: 1, 4
- 9-decynoate biosynthesis: 1, 4
- Cofactor and Prosthetic Group Metabolism: 1, 4
- sedoheptulose bisphosphate bypass: 1, 6
- biotin biosynthesis I: 1, 2
- pyruvate fermentation to acetate and lactate I: 1, 2
- S-methyl-5'-thioadenosine degradation III: 1, 1
- coenzyme B/coenzyme M regeneration III (coenzyme F420-dependent): 1, 2
- bis(tungstenpterin) cofactor biosynthesis: 1, 6
- ATP biosynthesis: 1, 6
- thioredoxin pathway: 1, 4
- glycogen degradation I: 1, 2
- thiazole component of thiamine diphosphate biosynthesis I: 1, 1
- aminopropanol phosphate biosynthesis II: 1, 0
- L-lysine degradation VII: 1, 0
- Citric Acid Cycle: 1, 0
- superpathway of (Kdo)2-lipid A biosynthesis: 1, 0
- Valine, leucine, and isoleucine metabolism: 1, 0
- L-lysine biosynthesis I: 1, 0
- Teichoic acid biosynthesis: 1, 0
- NAD de novo biosynthesis IV (anaerobic): 1, 0
- L-isoleucine degradation I: 1, 0
- Fatty Acid Metabolism: 1, 0
- Fatty acid synthesis: 1, 0
- L-valine degradation I: 1, 0

Biomass reaction GramNegativeBiomass: 0.0121667 DNA + 0.544167 Protein + 0.191167 mRNA + 0.00160004 CoA + 0.00160004 ACP + 0.00160004 NAD + 0.00160004 NADP + 0.00160004 K+ + 0.00160004 Mg + 0.00160004 fe3 + 0.00160004 Ca2+ + 0.00160004 Cl- + 0.00160004 Co2+ + 0.00160004 Cu2+ + 0.00160004 FAD + 0.00160004 Fe2+ + 0.00160004 Mn2+ + 0.00160004 Sulfate + 0.00160004 Zn2+ + 0.00160004 Pyridoxal phosphate + 0.00160004 Riboflavin + 0.00160004 S-Adenosyl-L-methionine + 0.00160004 10-Formyltetrahydrofolate + 0.00160004 Tetrahydrofolate + 0.00160004 5-Methyltetrahydrofolate + 0.00160004 GSH + 0.00160004 Heme + 0.00160004 Siroheme + 0.00160004 Spermidine + 0.00160004 Putrescine + 0.00160004 TPP + 0.00160004 Ubiquinone-8 + 0.00160004 2-Demethylmenaquinone 8 + 0.00160004 Menaquinone 8 + 0.00160004 Calomide + 0.0248035 Stearoylcardiolipin (B. subtilis) + 0.0248035 Phosphatidylglycerol dioctadecanoyl + 0.0248035 phosphatidylethanolamine dioctadecanoyl + 0.0320793 Lauroyl-KDO2-lipid IV(A) + 0.0320793 Bactoprenyl diphosphate + 0.0320793 Peptidoglycan polymer (n subunits) + 40 ATP + 40 H2O => 0.00160004 apo-ACP + 39.9984 Phosphate + 0.00160004 Dimethylbenzimidazole + 0.00160004 Cobinamide + 0.0320793 Peptidoglycan polymer (n-1 subunits) + 40 ADP + 40 H+ + Biomass